Pathway: Microbial metabolism in diverse environments - Haemophilus influenzae R2866 (nontypeable)
KEGG pathway hiz01120
Organism: Haemophilus influenzae R2866 (nontypeable) (Prokaryotes > Bacteria > other Gammaproteobacteria > Haemophilus)
Genes are placed on KEGG's reference pathway by orthology. The organism may not use every step.
Class: Pathway map

[Pentose phosphate pathway (Pentose phosphate cycle) (module M00004, complete in this genome)]
(1) beta-D-Glucose 6-phosphate <=> D-Glucono-1,5-lactone 6-phosphate. beta-D-Glucose 6-phosphate + NADP+ <=> D-Glucono-1,5-lactone 6-phosphate + NADPH + H+ (R02736, EC 1.1.1.363, 1.1.1.49). Catalysed by glucose-6-phosphate 1-dehydrogenase: zwf (R2866_0026). Alternatively: beta-D-Glucose 6-phosphate + NAD+ <=> D-Glucono-1,5-lactone 6-phosphate + NADH + H+ (R10907, EC 1.1.1.363). Catalysed by glucose-6-phosphate 1-dehydrogenase: zwf.
(2) D-Glucono-1,5-lactone 6-phosphate <=> 6-Phospho-D-gluconate. D-Glucono-1,5-lactone 6-phosphate + H2O <=> 6-Phospho-D-gluconate (R02035, EC 3.1.1.31). Catalysed by 6-phosphogluconolactonase: pgl (R2866_0027).
(3) 6-Phospho-D-gluconate <=> D-Ribulose 5-phosphate. 6-Phospho-D-gluconate + NADP+ <=> D-Ribulose 5-phosphate + CO2 + NADPH + H+ (R01528, EC 1.1.1.44). Catalysed by 6-phosphogluconate dehydrogenase: gnd (R2866_0030). Alternatively: 6-Phospho-D-gluconate + NAD+ <=> D-Ribulose 5-phosphate + CO2 + NADH + H+ (R10221, EC 1.1.1.343). Catalysed by 6-phosphogluconate dehydrogenase: gnd.
(4) D-Ribulose 5-phosphate <=> D-Xylulose 5-phosphate (R01529, EC 5.1.3.1). Catalysed by ribulose-phosphate 3-epimerase: rpe (R2866_0018).
(5) From the product of step 3: D-Ribulose 5-phosphate <=> D-Ribose 5-phosphate. D-Ribose 5-phosphate <=> D-Ribulose 5-phosphate (R01056, EC 5.3.1.6). Catalysed by ribose 5-phosphate isomerase A: rpiA (R2866_0109).
(6) D-Ribose 5-phosphate + D-Xylulose 5-phosphate <=> Sedoheptulose 7-phosphate + D-Glyceraldehyde 3-phosphate. Sedoheptulose 7-phosphate + D-Glyceraldehyde 3-phosphate <=> D-Ribose 5-phosphate + D-Xylulose 5-phosphate (R01641, EC 2.2.1.1). Catalysed by transketolase: tktA (R2866_1364).
(7) Sedoheptulose 7-phosphate + D-Glyceraldehyde 3-phosphate <=> D-Erythrose 4-phosphate + D-Fructose 6-phosphate (R08575, EC 2.2.1.2). Catalysed by transaldolase: talB (R2866_1275).
(8) D-Erythrose 4-phosphate + D-Xylulose 5-phosphate <=> D-Fructose 6-phosphate + D-Glyceraldehyde 3-phosphate. D-Fructose 6-phosphate + D-Glyceraldehyde 3-phosphate <=> D-Erythrose 4-phosphate + D-Xylulose 5-phosphate (R01067, EC 2.2.1.1). Catalysed by transketolase: tktA.
(9) D-Fructose 6-phosphate <=> alpha-D-Glucose 6-phosphate. alpha-D-Glucose 6-phosphate <=> D-Fructose 6-phosphate (R13199, EC 5.3.1.9). Catalysed by glucose-6-phosphate isomerase: pgi (R2866_1111).
(10) alpha-D-Glucose 6-phosphate <=> beta-D-Glucose 6-phosphate (R02739, EC 5.1.3.15, 5.3.1.9). Catalysed by glucose-6-phosphate 1-epimerase: R2866_0908; glucose-6-phosphate isomerase: pgi.

[Phosphate acetyltransferase-acetate kinase pathway, acetyl-CoA => acetate (module M00579, complete in this genome)]
(1) Acetyl-CoA <=> Acetyl phosphate. Acetyl-CoA + Orthophosphate <=> CoA + Acetyl phosphate (R00230, EC 2.3.1.8). Catalysed by phosphate acetyltransferase: pta (R2866_1200).
(2) Acetyl phosphate <=> Acetate. ATP + Acetate <=> ADP + Acetyl phosphate (R00315, EC 2.7.2.1). Catalysed by acetate kinase: ackA (R2866_1199).

[CAM (Crassulacean acid metabolism), dark (module M00168, complete in this genome)]
(1) Phosphoenolpyruvate + CO2 <=> Oxaloacetate. Orthophosphate + Oxaloacetate <=> H2O + Phosphoenolpyruvate + CO2 (R00345, EC 4.1.1.31). Catalysed by phosphoenolpyruvate carboxylase: ppc (R2866_1175).
(2) Oxaloacetate <=> (S)-Malate. (S)-Malate + NAD+ <=> Oxaloacetate + NADH + H+ (R00342, EC 1.1.1.37). Catalysed by malate dehydrogenase: mdh (R2866_1193).

[Reductive pentose phosphate cycle (Calvin cycle) (module M00165, partly present)]
(1) CO2 + D-Ribulose 1,5-bisphosphate <=> 3-Phospho-D-glycerate. Reaction R00024. No gene is listed for this step.
(2) 3-Phospho-D-glycerate <=> 3-Phospho-D-glyceroyl phosphate. ATP + 3-Phospho-D-glycerate <=> ADP + 3-Phospho-D-glyceroyl phosphate (R01512, EC 2.7.2.3). Catalysed by phosphoglycerate kinase: pgk (R2866_0053).
(3) 3-Phospho-D-glyceroyl phosphate <=> D-Glyceraldehyde 3-phosphate. D-Glyceraldehyde 3-phosphate + Orthophosphate + NAD+ <=> 3-Phospho-D-glyceroyl phosphate + NADH + H+ (R01061, EC 1.2.1.12). Catalysed by glyceraldehyde 3-phosphate dehydrogenase (phosphorylating): gapdH (R2866_0704).
(4) D-Glyceraldehyde 3-phosphate <=> Glycerone phosphate (R01015, EC 5.3.1.1). Catalysed by triosephosphate isomerase (TIM): tpiA (R2866_1796).
(5) D-Glyceraldehyde 3-phosphate + Glycerone phosphate <=> D-Fructose 1,6-bisphosphate. D-Fructose 1,6-bisphosphate <=> Glycerone phosphate + D-Glyceraldehyde 3-phosphate (R01068, EC 4.1.2.13). Catalysed by fructose-bisphosphate aldolase, class II: fba (R2866_0054).
(6) D-Fructose 1,6-bisphosphate <=> D-Fructose 6-phosphate. D-Fructose 1,6-bisphosphate + H2O <=> D-Fructose 6-phosphate + Orthophosphate (R00762, EC 3.1.3.11). Catalysed by fructose-1,6-bisphosphatase II: glpX (R2866_1807); fructose-1,6-bisphosphatase I: fbp (R2866_1184).
(7) D-Fructose 6-phosphate + D-Glyceraldehyde 3-phosphate <=> D-Erythrose 4-phosphate + D-Xylulose 5-phosphate. Reaction R01067 (tktA), as in step 8 of module M00004.
(8) D-Erythrose 4-phosphate + Glycerone phosphate <=> Sedoheptulose 1,7-bisphosphate. Sedoheptulose 1,7-bisphosphate <=> Glycerone phosphate + D-Erythrose 4-phosphate (R01829, EC 4.1.2.13). Catalysed by fructose-bisphosphate aldolase, class II: fba.
(9) From the product of step 7: D-Erythrose 4-phosphate + D-Fructose 6-phosphate <=> Sedoheptulose 7-phosphate + D-Glyceraldehyde 3-phosphate. Reaction R08575 (talB), as in step 7 of module M00004.
(10) From the product of step 8: Sedoheptulose 1,7-bisphosphate <=> Sedoheptulose 7-phosphate. Reaction R01845. No gene is listed for this step.
(11) Sedoheptulose 7-phosphate + D-Glyceraldehyde 3-phosphate <=> D-Ribose 5-phosphate + D-Xylulose 5-phosphate. Reaction R01641 (tktA), as in step 6 of module M00004.
(12) D-Ribose 5-phosphate <=> D-Ribulose 5-phosphate. Reaction R01056 (rpiA), as in step 5 of module M00004.
(13) From the product of step 11: D-Xylulose 5-phosphate <=> D-Ribulose 5-phosphate. Reaction R01529 (rpe), as in step 4 of module M00004.
(14) D-Ribulose 5-phosphate <=> D-Ribulose 1,5-bisphosphate. Reaction R01523. No gene is listed for this step.

[Formaldehyde assimilation, serine pathway (module M00346, partly present)]
(1) Glycine <=> L-Serine. 5,10-Methylenetetrahydrofolate + Glycine + H2O <=> Tetrahydrofolate + L-Serine (R00945, EC 2.1.2.1). Catalysed by glycine hydroxymethyltransferase: glyA (R2866_1493).
(2) L-Serine <=> Hydroxypyruvate. Reaction R00588. No gene is listed for this step.
(3) Hydroxypyruvate <=> D-Glycerate. D-Glycerate + NAD+ <=> Hydroxypyruvate + NADH + H+ (R01388, EC 1.1.1.29). Catalysed by glycerate dehydrogenase: hprA (R2866_1089).
(4) D-Glycerate <=> 2-Phospho-D-glycerate. D-Glycerate + ATP <=> 2-Phospho-D-glycerate + ADP (R08572, EC 2.7.1.165). Catalysed by glycerate 2-kinase: garK (R2866_0510).
(5) 2-Phospho-D-glycerate <=> Phosphoenolpyruvate. 2-Phospho-D-glycerate <=> Phosphoenolpyruvate + H2O (R00658, EC 4.2.1.11). Catalysed by enolase 1/2/3: eno (R2866_1450).
(6) Phosphoenolpyruvate <=> Oxaloacetate. Reaction R00345 (ppc), as in step 1 of module M00168.
(7) Oxaloacetate <=> (S)-Malate. Reaction R00342 (mdh), as in step 2 of module M00168.
(8) (S)-Malate <=> L-Malyl-CoA. Reaction R01256. No gene is listed for this step.
(9) L-Malyl-CoA <=> Glyoxylate. Reaction R00473. No gene is listed for this step.
(10) Glyoxylate <=> Glycine. Reaction R00588. No gene is listed for this step.

[Semi-phosphorylative Entner-Doudoroff pathway, gluconate => glycerate-3P (module M00308, partly present)]
(1) D-Gluconic acid <=> 2-Dehydro-3-deoxy-D-gluconate. Reaction R01538. No gene is listed for this step.
(2) 2-Dehydro-3-deoxy-D-gluconate <=> 2-Dehydro-3-deoxy-6-phospho-D-gluconate. ATP + 2-Dehydro-3-deoxy-D-gluconate <=> ADP + 2-Dehydro-3-deoxy-6-phospho-D-gluconate (R01541, EC 2.7.1.45). Catalysed by 2-dehydro-3-deoxygluconokinase: kdgK (R2866_0655).
(3) 2-Dehydro-3-deoxy-6-phospho-D-gluconate <=> D-Glyceraldehyde 3-phosphate + Pyruvate (R05605, EC 4.1.2.14). Catalysed by 2-dehydro-3-deoxyphosphogluconate aldolase / (4S)-4-hydroxy-2-oxoglutarate aldolase: kdgA (R2866_0657).
(4) D-Glyceraldehyde 3-phosphate <=> 3-Phospho-D-glyceroyl phosphate. Reaction R01061 (gapdH), as in step 3 of module M00165.
(5) 3-Phospho-D-glyceroyl phosphate <=> 3-Phospho-D-glycerate. Reaction R01512 (pgk), as in step 2 of module M00165.

[Dissimilatory nitrate reduction, nitrate => ammonia (module M00530, partly present)]
(1) Nitrate => Nitrite. Nitrite + Acceptor + H2O <=> Nitrate + Reduced acceptor (R00798, EC 1.7.99.-). Catalysed by nitrate reductase (cytochrome): napA (R2866_0229); nitrate reductase (cytochrome), electron transfer subunit: napB (R2866_0226). Alternatively: 2 Ferrocytochrome + Nitrate <=> 2 Ferricytochrome + Nitrite + H2O (R03071, EC 1.9.6.1). Catalysed by nitrate reductase (cytochrome): napA.
(2) Nitrite <=> Ammonia. Ammonia + 2 H2O + 6 Ferricytochrome c <=> Nitrite + 6 Ferrocytochrome c + 6 H+ (R05712, EC 1.7.2.2). Catalysed by nitrite reductase (cytochrome c-552): nrfA (R2866_1333).

[Further reactions]
Acetyl-CoA <=> Malonyl-CoA. ATP + Acetyl-CoA + HCO3- <=> ADP + Orthophosphate + Malonyl-CoA (R00742, EC 6.4.1.2). Catalysed by acetyl-CoA carboxylase, biotin carboxylase subunit: accC (R2866_1410); acetyl-CoA carboxylase carboxyl transferase subunit alpha: accA (R2866_0167); acetyl-CoA carboxylase carboxyl transferase subunit beta: accD (R2866_0847); acetyl-CoA carboxylase biotin carboxyl carrier protein: accB (R2866_1411).
Succinate <=> Fumarate. Quinone + Succinate <=> Hydroquinone + Fumarate (R02164, EC 1.3.5.1). Catalysed by succinate dehydrogenase flavoprotein subunit: frdA (R2866_1558); succinate dehydrogenase iron-sulfur subunit: frdB (R2866_1559); succinate dehydrogenase subunit C: frdC (R2866_1560); succinate dehydrogenase subunit D: frdD (R2866_1561).
Fumarate <=> (S)-Malate. (S)-Malate <=> Fumarate + H2O (R01082, EC 4.2.1.2). Catalysed by fumarate hydratase, class II: fumC (R2866_1004).
Acetoacetyl-CoA <=> Acetyl-CoA. 2 Acetyl-CoA <=> CoA + Acetoacetyl-CoA (R00238, EC 2.3.1.9). Catalysed by acetyl-CoA C-acetyltransferase: atoB (R2866_1623).
Succinate <=> Succinyl-CoA. ATP + Succinate + CoA <=> ADP + Orthophosphate + Succinyl-CoA (R00405, EC 6.2.1.5). Catalysed by succinyl-CoA synthetase alpha subunit: sucD (R2866_1206); succinyl-CoA synthetase beta subunit: sucC (R2866_1207).
2-Oxoglutarate <=> L-Glutamate. L-Glutamate + NADP+ + H2O <=> 2-Oxoglutarate + Ammonia + NADPH + H+ (R00248, EC 1.4.1.4). Catalysed by glutamate dehydrogenase (NADP+): gdhA (R2866_0399).
(R)-2-Hydroxyglutarate <=> 2-Oxoglutarate (R13036, EC 1.1.-.-). Catalysed by (R)-2-hydroxyglutarate dehydrogenase: ydiJ (R2866_1238).
10-Formyltetrahydrofolate <=> 5,10-Methenyltetrahydrofolate. 5,10-Methenyltetrahydrofolate + H2O <=> 10-Formyltetrahydrofolate + H+ (R01655, EC 3.5.4.9). Catalysed by methylenetetrahydrofolate dehydrogenase (NADP+) / methenyltetrahydrofolate cyclohydrolase: folD (R2866_1691).
5,10-Methenyltetrahydrofolate <=> 5,10-Methylenetetrahydrofolate. 5,10-Methylenetetrahydrofolate + NADP+ <=> 5,10-Methenyltetrahydrofolate + NADPH (R01220, EC 1.5.1.5). Catalysed by methylenetetrahydrofolate dehydrogenase (NADP+) / methenyltetrahydrofolate cyclohydrolase: folD.
5,10-Methylenetetrahydrofolate <=> 5-Methyltetrahydrofolate. 5-Methyltetrahydrofolate + NAD+ <=> 5,10-Methylenetetrahydrofolate + NADH + H+ (R07168, EC 1.5.1.54). Catalysed by methylenetetrahydrofolate reductase (NADH): metF (R2866_0944).
(2R)-3-Sulfolactate <=> 3-Sulfopyruvate. (2R)-3-Sulfolactate + NAD+ <=> 3-Sulfopyruvate + NADH + H+ (R07136, EC 1.1.1.37). Catalysed by malate dehydrogenase: mdh.
L-Aspartate <=> 4-Phospho-L-aspartate. ATP + L-Aspartate <=> ADP + 4-Phospho-L-aspartate (R00480, EC 2.7.2.4). Catalysed by bifunctional aspartokinase / homoserine dehydrogenase 1: thrA (R2866_0512).
4-Phospho-L-aspartate <=> L-Aspartate 4-semialdehyde. L-Aspartate 4-semialdehyde + Orthophosphate + NADP+ <=> 4-Phospho-L-aspartate + NADPH + H+ (R02291, EC 1.2.1.11). Catalysed by aspartate-semialdehyde dehydrogenase: asd (R2866_1833).
L-Aspartate 4-semialdehyde <=> L-2,4-Diaminobutanoate. L-Glutamate + L-Aspartate 4-semialdehyde <=> 2-Oxoglutarate + L-2,4-Diaminobutanoate (R06977, EC 2.6.1.76). Catalysed by diaminobutyrate-2-oxoglutarate transaminase: dat (R2866_1432).
D-Fructose 6-phosphate <=> D-Fructose 1,6-bisphosphate. ATP + D-Fructose 6-phosphate <=> ADP + D-Fructose 1,6-bisphosphate (R00756, EC 2.7.1.11). Catalysed by 6-phosphofructokinase 1: pfkA (R2866_1401).
Oxaloacetate <=> Phosphoenolpyruvate. ATP + Oxaloacetate <=> ADP + Phosphoenolpyruvate + CO2 (R00341, EC 4.1.1.49). Catalysed by phosphoenolpyruvate carboxykinase (ATP): pckA (R2866_1584).
(S)-Malate <=> Pyruvate + CO2. (S)-Malate + NADP+ <=> Pyruvate + CO2 + NADPH + H+ (R00216, EC 1.1.1.40). Catalysed by malate dehydrogenase (oxaloacetate-decarboxylating)(NADP+): maeB (R2866_0833).
Glycolate <=> Glyoxylate. Glycolate + NAD+ <=> Glyoxylate + NADH + H+ (R00717, EC 1.1.1.29). Catalysed by glycerate dehydrogenase: hprA.
Pyruvate <=> Phosphoenolpyruvate. ATP + Pyruvate <=> ADP + Phosphoenolpyruvate (R00200, EC 2.7.1.40). Catalysed by pyruvate kinase: pykA (R2866_1108).
Pyruvate <=> Acetyl-CoA. Pyruvate + CoA + NAD+ <=> Acetyl-CoA + CO2 + NADH + H+ (R00209, EC 1.2.1.104). Catalysed by pyruvate dehydrogenase E1 component: aceE (R2866_0822); dihydrolipoyl dehydrogenase: lpdA (R2866_0820); pyruvate dehydrogenase E2 component (dihydrolipoyllysine-residue acetyltransferase): aceF (R2866_0821).
Pyruvate <=> Acetyl-CoA. Acetyl-CoA + Formate <=> CoA + Pyruvate (R00212, EC 2.3.1.54). Catalysed by formate C-acetyltransferase: pflB (R2866_0409).
2-Oxoglutarate <=> Succinyl-CoA. 2-Oxoglutarate + CoA + NAD+ <=> Succinyl-CoA + CO2 + NADH + H+ (R08549, EC 1.2.1.105). Catalysed by 2-oxoglutarate dehydrogenase E1 component: sucA (R2866_0792); dihydrolipoyl dehydrogenase: lpdA; 2-oxoglutarate dehydrogenase E2 component (dihydrolipoamide succinyltransferase): sucB (R2866_0793).
L-Glutamate <=> L-Glutamyl-tRNA(Glu). tRNA(Glu) + L-Glutamate + ATP <=> L-Glutamyl-tRNA(Glu) + Diphosphate + AMP (R05578, EC 6.1.1.17). Catalysed by glutamyl-tRNA synthetase: gltX (R2866_0308).
Uroporphyrinogen III <=> Precorrin 2. 2 S-Adenosyl-L-methionine + Uroporphyrinogen III <=> 2 S-Adenosyl-L-homocysteine + Precorrin 2 (R03194, EC 2.1.1.107). Catalysed by uroporphyrin-III C-methyltransferase: hemX (R2866_1697).
3-Phospho-D-glycerate <=> 3-Phosphonooxypyruvate. 3-Phospho-D-glycerate + NAD+ <=> 3-Phosphonooxypyruvate + NADH + H+ (R01513, EC 1.1.1.95). Catalysed by D-3-phosphoglycerate dehydrogenase / 2-oxoglutarate reductase: serA (R2866_0108).
Glycerone phosphate <=> Methylglyoxal. Glycerone phosphate <=> Methylglyoxal + Orthophosphate (R01016, EC 4.2.3.3). Catalysed by methylglyoxal synthase: mgsA (R2866_0823).
D-Ribose 5-phosphate <=> 5-Phospho-alpha-D-ribose 1-diphosphate. ATP + D-Ribose 5-phosphate <=> AMP + 5-Phospho-alpha-D-ribose 1-diphosphate (R01049, EC 2.7.6.1). Catalysed by ribose-phosphate pyrophosphokinase: prsA (R2866_1139).
L-Serine <=> O-Acetyl-L-serine. L-Serine + Acetyl-CoA <=> O-Acetyl-L-serine + CoA (R00586, EC 2.3.1.30). Catalysed by serine O-acetyltransferase: cysE (R2866_1694).
Hydrogen sulfide + O-Acetyl-L-serine <=> Acetate + L-Cysteine. O-Acetyl-L-serine + Hydrogen sulfide <=> L-Cysteine + Acetate (R00897, EC 2.5.1.47). Catalysed by cysteine synthase: cysK (R2866_1297).
L-Serine <=> 5,10-Methylenetetrahydromethanopterin. L-Serine + 5,6,7,8-Tetrahydromethanopterin <=> 5,10-Methylenetetrahydromethanopterin + Glycine + H2O (R09099, EC 2.1.2.1). Catalysed by glycine hydroxymethyltransferase: glyA.
2-Phospho-D-glycerate <=> 3-Phospho-D-glycerate (R01518, EC 5.4.2.11). Catalysed by 2,3-bisphosphoglycerate-dependent phosphoglycerate mutase: gpmA (R2866_1639).
alpha-D-Glucose 6-phosphate <=> beta-D-Fructose 6-phosphate (R02740, EC 5.3.1.9). Catalysed by glucose-6-phosphate isomerase: pgi.
Formate <=> CO2. Formate + NAD+ <=> H+ + CO2 + NADH (R00519, EC 1.17.1.9). Catalysed by formate dehydrogenase major subunit: fdnG (R2866_0699); formate dehydrogenase iron-sulfur subunit: fdnH (R2866_0698); formate dehydrogenase subunit gamma: fdnI (R2866_0697).
S-(Hydroxymethyl)glutathione <=> S-Formylglutathione. S-(Hydroxymethyl)glutathione + NAD+ <=> S-Formylglutathione + NADH + H+ (R06983, EC 1.1.1.284). Catalysed by S-(hydroxymethyl)glutathione dehydrogenase / alcohol dehydrogenase: frmA (R2866_0404).
S-Formylglutathione <=> Formate. S-Formylglutathione + H2O <=> Formate + Glutathione (R00527, EC 3.1.2.12). Catalysed by S-formylglutathione hydrolase: frmB (R2866_0405).
L-Aspartate 4-semialdehyde <=> (2S,4S)-4-Hydroxy-2,3,4,5-tetrahydrodipicolinate. L-Aspartate 4-semialdehyde + Pyruvate <=> (2S,4S)-4-Hydroxy-2,3,4,5-tetrahydrodipicolinate + H2O (R10147, EC 4.3.3.7). Catalysed by 4-hydroxy-tetrahydrodipicolinate synthase: dapA (R2866_0330).
L-2,4-Diaminobutanoate <=> 1,3-Diaminopropane. L-2,4-Diaminobutanoate <=> 1,3-Diaminopropane + CO2 (R07650, EC 4.1.1.86). Catalysed by L-2,4-diaminobutyrate decarboxylase: ddc (R2866_1435).
Ammonia <=> L-Glutamine. ATP + L-Glutamate + Ammonia <=> ADP + Orthophosphate + L-Glutamine (R00253, EC 6.3.1.2). Catalysed by glutamine synthetase: glnA (R2866_1517).
Dimethyl sulfide <=> Dimethyl sulfoxide. Dimethyl sulfide + Menaquinone + H2O <=> Dimethyl sulfoxide + Menaquinol (R09501, EC 1.8.5.3). Catalysed by anaerobic dimethyl sulfoxide reductase subunit A: dmsA (R2866_1351); anaerobic dimethyl sulfoxide reductase subunit B: dmsB (R2866_1352); anaerobic dimethyl sulfoxide reductase subunit C: dmsC (R2866_1353).
3'-Phosphoadenylyl sulfate <=> Adenylyl sulfate. 3'-Phosphoadenylyl sulfate + H2O <=> Adenylyl sulfate + Orthophosphate (R00508, EC 3.1.3.7). Catalysed by 3'(2'), 5'-bisphosphate nucleotidase: cysQ (R2866_0025).
O-Succinyl-L-homoserine + Hydrogen sulfide <=> L-Homocysteine + Succinate (R01288, EC 2.5.1.48). Catalysed by cystathionine gamma-synthase: metB (R2866_0617).
Thiosulfate <=> Sulfite. Thiosulfate + Cyanide ion <=> Sulfite + Thiocyanate (R01931, EC 2.8.1.1). Catalysed by thiosulfate sulfurtransferase: glpE (R2866_1795).
D-Glucose 1-phosphate <=> UDP-glucose. UTP + D-Glucose 1-phosphate <=> Diphosphate + UDP-glucose (R00289, EC 2.7.7.9). Catalysed by UTP--glucose-1-phosphate uridylyltransferase: galU (R2866_1581).
O-Phospho-L-serine <=> L-Serine. O-Phospho-L-serine + H2O <=> L-Serine + Orthophosphate (R00582, EC 3.1.3.3). Catalysed by phosphoserine phosphatase: serB (R2866_1363).
(R)-Lactate <=> Pyruvate. (R)-Lactate + NAD+ <=> Pyruvate + NADH + H+ (R00704, EC 1.1.1.28). Catalysed by D-lactate dehydrogenase (quinone): dld (R2866_0805); D-lactate dehydrogenase: ldhA (R2866_0618).
Ethanol <=> Acetaldehyde. Ethanol + NAD+ <=> Acetaldehyde + NADH + H+ (R00754, EC 1.1.1.1). Catalysed by S-(hydroxymethyl)glutathione dehydrogenase / alcohol dehydrogenase: frmA.
D-Fructose 1-phosphate <=> Glycerone phosphate. D-Fructose 1-phosphate <=> Glycerone phosphate + D-Glyceraldehyde (R02568, EC 4.1.2.13). Catalysed by fructose-bisphosphate aldolase, class II: fba.
alpha-D-Glucose <=> beta-D-Glucose (R01602, EC 5.1.3.3). Catalysed by aldose 1-epimerase: galM (R2866_1575).
Pyridoxamine <=> Pyridoxal. Pyridoxamine + H2O + Oxygen <=> Pyridoxal + Ammonia + Hydrogen peroxide (R01710, EC 1.4.3.5). Catalysed by pyridoxamine 5'-phosphate oxidase: pdxH (R2866_1519).
Pyridoxine <=> Pyridoxal. Pyridoxine + Oxygen <=> Pyridoxal + Hydrogen peroxide (R01711, EC 1.4.3.5). Catalysed by pyridoxamine 5'-phosphate oxidase: pdxH.
L-Homoserine <=> O-Phospho-L-homoserine. ATP + L-Homoserine <=> ADP + O-Phospho-L-homoserine (R01771, EC 2.7.1.39). Catalysed by homoserine kinase: thrB (R2866_0513).
O-Phospho-L-homoserine <=> L-Threonine. O-Phospho-L-homoserine + H2O <=> L-Threonine + Orthophosphate (R01466, EC 4.2.3.1). Catalysed by threonine synthase: thrC (R2866_0514).
L-Homoserine <=> L-Aspartate 4-semialdehyde. L-Homoserine + NAD+ <=> L-Aspartate 4-semialdehyde + NADH + H+ (R01773, EC 1.1.1.3). Catalysed by bifunctional aspartokinase / homoserine dehydrogenase 1: thrA.
L-Homoserine <=> L-Aspartate 4-semialdehyde. L-Homoserine + NADP+ <=> L-Aspartate 4-semialdehyde + NADPH + H+ (R01775, EC 1.1.1.3). Catalysed by bifunctional aspartokinase / homoserine dehydrogenase 1: thrA.
L-Homoserine <=> O-Succinyl-L-homoserine. Succinyl-CoA + L-Homoserine <=> CoA + O-Succinyl-L-homoserine (R01777, EC 2.3.1.46). Catalysed by homoserine O-acetyltransferase/O-succinyltransferase: met2 (R2866_0850).
Trimethylamine N-oxide <=> Trimethylamine. Trimethylamine + 2 Ferricytochrome c + H2O <=> Trimethylamine N-oxide + 2 Ferrocytochrome c + 2 H+ (R02560, EC 1.7.2.3). Catalysed by trimethylamine-N-oxide reductase (cytochrome c): torZ (R2866_1836).
N-Succinyl-LL-2,6-diaminoheptanedioate <=> LL-2,6-Diaminoheptanedioate. N-Succinyl-LL-2,6-diaminoheptanedioate + H2O <=> Succinate + LL-2,6-Diaminoheptanedioate (R02734, EC 3.5.1.18). Catalysed by succinyl-diaminopimelate desuccinylase: dapE (R2866_0500).
LL-2,6-Diaminoheptanedioate <=> meso-2,6-Diaminoheptanedioate (R02735, EC 5.1.1.7). Catalysed by diaminopimelate epimerase: dapF (R2866_1646).
meso-2,6-Diaminoheptanedioate <=> L-Lysine. meso-2,6-Diaminoheptanedioate <=> L-Lysine + CO2 (R00451, EC 4.1.1.20). Catalysed by diaminopimelate decarboxylase: lysA (R2866_1666).
L-Fucose <=> L-Fuculose (R03163, EC 5.3.1.25, 5.3.1.3). Catalysed by L-fucose/D-arabinose isomerase: fucI (R2866_1684).
L-Fuculose 1-phosphate <=> (S)-Lactaldehyde + Glycerone phosphate. L-Fuculose 1-phosphate <=> Glycerone phosphate + (S)-Lactaldehyde (R02262, EC 4.1.2.17). Catalysed by L-fuculose-phosphate aldolase: fucA (R2866_1687).
D-Fructose <=> D-Fructose 1-phosphate. Protein N(pi)-phospho-L-histidine + D-Fructose <=> Protein histidine + D-Fructose 1-phosphate (R03232, EC 2.7.1.202). Catalysed by fructose PTS system EIIBC or EIIC component: fruA (R2866_0128).
O-Phospho-L-serine <=> 3-Phosphonooxypyruvate. O-Phospho-L-serine + 2-Oxoglutarate <=> 3-Phosphonooxypyruvate + L-Glutamate (R04173, EC 2.6.1.52). Catalysed by phosphoserine aminotransferase: serC (R2866_1234).
2,3,4,5-Tetrahydrodipicolinate <=> (2S,4S)-4-Hydroxy-2,3,4,5-tetrahydrodipicolinate. 2,3,4,5-Tetrahydrodipicolinate + NAD+ + H2O <=> (2S,4S)-4-Hydroxy-2,3,4,5-tetrahydrodipicolinate + NADH + H+ (R04198, EC 1.17.1.8). Catalysed by 4-hydroxy-tetrahydrodipicolinate reductase: dapB (R2866_0890).
2,3,4,5-Tetrahydrodipicolinate <=> (2S,4S)-4-Hydroxy-2,3,4,5-tetrahydrodipicolinate. 2,3,4,5-Tetrahydrodipicolinate + NADP+ + H2O <=> (2S,4S)-4-Hydroxy-2,3,4,5-tetrahydrodipicolinate + NADPH + H+ (R04199, EC 1.17.1.8). Catalysed by 4-hydroxy-tetrahydrodipicolinate reductase: dapB.
2,3,4,5-Tetrahydrodipicolinate <=> N-Succinyl-2-L-amino-6-oxoheptanedioate. Succinyl-CoA + 2,3,4,5-Tetrahydrodipicolinate + H2O <=> CoA + N-Succinyl-2-L-amino-6-oxoheptanedioate (R04365, EC 2.3.1.117). Catalysed by 2,3,4,5-tetrahydropyridine-2,6-dicarboxylate N-succinyltransferase: dapD (R2866_1173).
trans-3-Chloro-2-propene-1-ol <=> trans-3-Chloroallyl aldehyde. trans-3-Chloro-2-propene-1-ol + NAD+ <=> trans-3-Chloroallyl aldehyde + NADH + H+ (R05233, EC 1.1.1.1). Catalysed by S-(hydroxymethyl)glutathione dehydrogenase / alcohol dehydrogenase: frmA.
cis-3-Chloro-2-propene-1-ol <=> cis-3-Chloroallyl aldehyde. cis-3-Chloro-2-propene-1-ol + NAD+ <=> cis-3-Chloroallyl aldehyde + NADH + H+ (R05234, EC 1.1.1.1). Catalysed by S-(hydroxymethyl)glutathione dehydrogenase / alcohol dehydrogenase: frmA.
D-Mannonate <=> 2-Dehydro-3-deoxy-D-gluconate. D-Mannonate <=> 2-Dehydro-3-deoxy-D-gluconate + H2O (R05606, EC 4.2.1.8). Catalysed by mannonate dehydratase: uxuA (R2866_0649).
1-Hydroxymethylnaphthalene <=> 1-Naphthaldehyde. 1-Hydroxymethylnaphthalene + NAD+ <=> 1-Naphthaldehyde + NADH + H+ (R06917, EC 1.1.1.1). Catalysed by S-(hydroxymethyl)glutathione dehydrogenase / alcohol dehydrogenase: frmA.
(2-Naphthyl)methanol <=> 2-Naphthaldehyde. (2-Naphthyl)methanol + NAD+ <=> 2-Naphthaldehyde + NADH + H+ (R06927, EC 1.1.1.1). Catalysed by S-(hydroxymethyl)glutathione dehydrogenase / alcohol dehydrogenase: frmA.
3-Hydroxy-5-oxohexanoate <=> 3-Hydroxy-5-oxohexanoyl-CoA. 3-Hydroxy-5-oxohexanoate + Acetyl-CoA <=> 3-Hydroxy-5-oxohexanoyl-CoA + Acetate (R07832, EC 2.8.3.8). Catalysed by acetate CoA/acetoacetate CoA-transferase alpha subunit: atoD (R2866_1620); acetate CoA/acetoacetate CoA-transferase beta subunit: atoA (R2866_1621).

[Other genes on the map]
fucU (R2866_1686): L-fucose mutarotase [K02431; EC 5.1.3.29]
fdx-1 (R2866_0203): [2FE-2S] ferredoxin, electron carrer protein [K04755]
torY (R2866_1835): Trimethylamine N-oxide reductase system III, cytochrome c-type subunit [K07821]

[Modules complete in this genome]
Pentose phosphate pathway (Pentose phosphate cycle) (M00004)
Pentose phosphate pathway, oxidative phase, glucose-6P => ribulose-5P (M00006)
Pentose phosphate pathway, non-oxidative phase, fructose-6P => ribose-5P (M00007)
Phosphate acetyltransferase-acetate kinase pathway, acetyl-CoA => acetate (M00579)
CAM (Crassulacean acid metabolism), dark (M00168)
